Metabolism of xenobiotics by cytochrome P450 in an organism or community that the file does not name
Subsystem of target_model_Cluster23_nrps_ladderane (kaist-sbml/gem), a genome-scale metabolic model of an organism or community that the file does not name. It holds 29 reactions and 16 genes.

reaction | equation | compartment | EC | gene rule | PMID
R09443: microsomal epoxide hydrolase | 7,12-Dimethylbenz[a]anthracene + H2O <-> trans-5,6-Dihydro-5,6-dihydroxy-7,12-dimethylbenz[a]anthracene | cytoplasm | - | SVEN_RS16500 | -
R07071: bromobenzene-3,4-oxide hydrolase | Bromobenzene-3,4-oxide + H2O <-> Bromobenzene-3,4-dihydrodiol | cytoplasm | - | SVEN_RS16500 | -
R07072: bromobenzene-2,3-oxide hydrolase | Bromobenzene-2,3-oxide + H2O <-> Bromobenzene-2,3-dihydrodiol | cytoplasm | - | SVEN_RS16500 | -
R07100: trichloroethene:glutathione S-(1,2-dichlorovinyl)transferase | H+ + S-(1,2-Dichlorovinyl)glutathione + Chloride <-> Trichloroethene + Reduced glutathione | cytoplasm | - | SVEN_RS06425 or SVEN_RS05560 or SVEN_RS08285 or SVEN_RS29325 or SVEN_RS29785 or SVEN_RS07410 or SVEN_RS02045 or SVEN_RS19065 or SVEN_RS20090 or SVEN_RS30950 or SVEN_RS08445 or SVEN_RS19925 or SVEN_RS00660 or SVEN_RS11900 | -
R07003: (1R)-glutathionyl-(2R)-hydroxy-1,2-dihydronaphthalene glutathione-lyase (epoxide-forming) | Reduced glutathione + naphthalene 1,2-oxide <-> (1R)-Glutathionyl-(2R)-hydroxy-1,2-dihydronaphthalene | cytoplasm | - | SVEN_RS06425 or SVEN_RS05560 or SVEN_RS08285 or SVEN_RS29325 or SVEN_RS29785 or SVEN_RS07410 or SVEN_RS02045 or SVEN_RS19065 or SVEN_RS20090 or SVEN_RS30950 or SVEN_RS08445 or SVEN_RS19925 or SVEN_RS00660 or SVEN_RS11900 | -
R07002: (1R)-hydroxy-(2R)-glutathionyl-1,2-dihydronaphthalene glutathione-lyase (epoxide-forming) | Reduced glutathione + (1R,2S)-Naphthalene <-> (1R)-Hydroxy-(2R)-glutathionyl-1,2-dihydronaphthalene | cytoplasm | - | SVEN_RS06425 or SVEN_RS05560 or SVEN_RS08285 or SVEN_RS29325 or SVEN_RS29785 or SVEN_RS07410 or SVEN_RS02045 or SVEN_RS19065 or SVEN_RS20090 or SVEN_RS30950 or SVEN_RS08445 or SVEN_RS19925 or SVEN_RS00660 or SVEN_RS11900 | -
R07004: (1S)-hydroxy-(2S)-glutathionyl-1,2-dihydronaphthalene glutathione-lyase (epoxide-forming) | Reduced glutathione + naphthalene 1,2-oxide <-> (1S)-Hydroxy-(2S)-glutathionyl-1,2-dihydronaphthalene | cytoplasm | - | SVEN_RS06425 or SVEN_RS05560 or SVEN_RS08285 or SVEN_RS29325 or SVEN_RS29785 or SVEN_RS07410 or SVEN_RS02045 or SVEN_RS19065 or SVEN_RS20090 or SVEN_RS30950 or SVEN_RS08445 or SVEN_RS19925 or SVEN_RS00660 or SVEN_RS11900 | -
R07070: 2,3-dihydro-2-S-glutathionyl-3-hydroxy bromobenzene glutathione-lyase (epoxide-forming) | Bromobenzene-2,3-oxide + Reduced glutathione <-> 2,3-Dihydro-2-S-glutathionyl-3-hydroxy | cytoplasm | - | SVEN_RS06425 or SVEN_RS05560 or SVEN_RS08285 or SVEN_RS29325 or SVEN_RS29785 or SVEN_RS07410 or SVEN_RS02045 or SVEN_RS19065 or SVEN_RS20090 or SVEN_RS30950 or SVEN_RS08445 or SVEN_RS19925 or SVEN_RS00660 or SVEN_RS11900 | -
R07092: 1,1-dichloroethylene-epoxide:glutathione S-(chloroepoxyethyl)transferase [2-(S-glutathionyl)acetyl-chloride-forming] | H+ + Chloride + 2-(S-Glutathionyl)acetyl <-> 1,1-Dichloroethylene + Reduced glutathione | cytoplasm | - | SVEN_RS06425 or SVEN_RS05560 or SVEN_RS08285 or SVEN_RS29325 or SVEN_RS29785 or SVEN_RS07410 or SVEN_RS02045 or SVEN_RS19065 or SVEN_RS20090 or SVEN_RS30950 or SVEN_RS08445 or SVEN_RS19925 or SVEN_RS00660 or SVEN_RS11900 | -
R07093: chloroacetyl-chloride:glutathione S-chloroacetyltransferase | H+ + Chloride + S-(2-Chloroacetyl)glutathione <-> Reduced glutathione + Chloroacetyl | cytoplasm | - | SVEN_RS06425 or SVEN_RS05560 or SVEN_RS08285 or SVEN_RS29325 or SVEN_RS29785 or SVEN_RS07410 or SVEN_RS02045 or SVEN_RS19065 or SVEN_RS20090 or SVEN_RS30950 or SVEN_RS08445 or SVEN_RS19925 or SVEN_RS00660 or SVEN_RS11900 | -
R07091: S-(2,2-dichloro-1-hydroxy)ethyl-glutathione 2,2-dichloroacetaldehyde-lyase (glutathione-forming) | Reduced glutathione + 2,2-Dichloroacetaldehyde <-> S-(2,2-Dichloro-1-hydroxy)ethyl | cytoplasm | - | SVEN_RS06425 or SVEN_RS05560 or SVEN_RS08285 or SVEN_RS29325 or SVEN_RS29785 or SVEN_RS07410 or SVEN_RS02045 or SVEN_RS19065 or SVEN_RS20090 or SVEN_RS30950 or SVEN_RS08445 or SVEN_RS19925 or SVEN_RS00660 or SVEN_RS11900 | -
R07094: 2-(S-glutathionyl)acetyl-chloride:glutathione 2-(S-glutathionyl)acetyltransferase | H+ + Chloride + 2-(S-Glutathionyl)acetyl <-> 2-(S-Glutathionyl)acetyl + Reduced glutathione | cytoplasm | - | SVEN_RS06425 or SVEN_RS05560 or SVEN_RS08285 or SVEN_RS29325 or SVEN_RS29785 or SVEN_RS07410 or SVEN_RS02045 or SVEN_RS19065 or SVEN_RS20090 or SVEN_RS30950 or SVEN_RS08445 or SVEN_RS19925 or SVEN_RS00660 or SVEN_RS11900 | -
R07069: 3,4-dihydro-3-hydroxy-4-S-glutathionyl bromobenzene glutathione-lyase (epoxide-forming) | Bromobenzene-3,4-oxide + Reduced glutathione <-> 3,4-Dihydro-3-hydroxy-4-S-glutathionyl | cytoplasm | - | SVEN_RS06425 or SVEN_RS05560 or SVEN_RS08285 or SVEN_RS29325 or SVEN_RS29785 or SVEN_RS07410 or SVEN_RS02045 or SVEN_RS19065 or SVEN_RS20090 or SVEN_RS30950 or SVEN_RS08445 or SVEN_RS19925 or SVEN_RS00660 or SVEN_RS11900 | -
R07023: 1-nitro-7-hydroxy-8-glutathionyl-7,8-dihydronaphthalene glutathione-lyase (epoxide-forming) | Reduced glutathione + 1-Nitronaphthalene-7,8-oxide <-> 1-Nitro-7-hydroxy-8-glutathionyl-7,8-dihydronaphthalene | cytoplasm | - | SVEN_RS06425 or SVEN_RS05560 or SVEN_RS08285 or SVEN_RS29325 or SVEN_RS29785 or SVEN_RS07410 or SVEN_RS02045 or SVEN_RS19065 or SVEN_RS20090 or SVEN_RS30950 or SVEN_RS08445 or SVEN_RS19925 or SVEN_RS00660 or SVEN_RS11900 | -
R07026: 1-nitro-5-glutathionyl-6-hydroxy-5,6-dihydronaphthalene glutathione-lyase (epoxide-forming) | 1-Nitronaphthalene-5,6-oxide + Reduced glutathione <-> 1-Nitro-5-glutathionyl-6-hydroxy-5,6-dihydronaphthalene | cytoplasm | - | SVEN_RS06425 or SVEN_RS05560 or SVEN_RS08285 or SVEN_RS29325 or SVEN_RS29785 or SVEN_RS07410 or SVEN_RS02045 or SVEN_RS19065 or SVEN_RS20090 or SVEN_RS30950 or SVEN_RS08445 or SVEN_RS19925 or SVEN_RS00660 or SVEN_RS11900 | -
R07025: 1-nitro-5-hydroxy-6-glutathionyl-5,6-dihydronaphthalene glutathione-lyase (epoxide-forming) | 1-Nitronaphthalene-5,6-oxide + Reduced glutathione <-> 1-Nitro-5-hydroxy-6-glutathionyl-5,6-dihydronaphthalene | cytoplasm | - | SVEN_RS06425 or SVEN_RS05560 or SVEN_RS08285 or SVEN_RS29325 or SVEN_RS29785 or SVEN_RS07410 or SVEN_RS02045 or SVEN_RS19065 or SVEN_RS20090 or SVEN_RS30950 or SVEN_RS08445 or SVEN_RS19925 or SVEN_RS00660 or SVEN_RS11900 | -
R07024: 1-nitro-7-glutathionyl-8-hydroxy-7,8-dihydronaphthalene glutathione-lyase (epoxide-forming) | 1-Nitronaphthalene-7,8-oxide + Reduced glutathione <-> 1-Nitro-7-glutathionyl-8-hydroxy-7,8-dihydronaphthalene | cytoplasm | - | SVEN_RS06425 or SVEN_RS05560 or SVEN_RS08285 or SVEN_RS29325 or SVEN_RS29785 or SVEN_RS07410 or SVEN_RS02045 or SVEN_RS19065 or SVEN_RS20090 or SVEN_RS30950 or SVEN_RS08445 or SVEN_RS19925 or SVEN_RS00660 or SVEN_RS11900 | -
R07116: 2-bromoacetaldehyde:glutathione S-(formylmethyl)transferase | S-(Formylmethyl)glutathione + H+ + Hydrobromic <-> 2-Bromoacetaldehyde + Reduced glutathione | cytoplasm | - | SVEN_RS06425 or SVEN_RS05560 or SVEN_RS08285 or SVEN_RS29325 or SVEN_RS29785 or SVEN_RS07410 or SVEN_RS02045 or SVEN_RS19065 or SVEN_RS20090 or SVEN_RS30950 or SVEN_RS08445 or SVEN_RS19925 or SVEN_RS00660 or SVEN_RS11900 | -
R07113: 1,2-dibromoethane:glutathione ethylenetransferase (episulfonium-forming) | H+ + Glutathione + 2 Hydrobromic <-> Reduced glutathione + 1,2-Dibromoethane | cytoplasm | - | SVEN_RS06425 or SVEN_RS05560 or SVEN_RS08285 or SVEN_RS29325 or SVEN_RS29785 or SVEN_RS07410 or SVEN_RS02045 or SVEN_RS19065 or SVEN_RS20090 or SVEN_RS30950 or SVEN_RS08445 or SVEN_RS19925 or SVEN_RS00660 or SVEN_RS11900 | -
R07083: 4,5-dihydro-4-hydroxy-5-S-glutathionyl-benzo[a]pyrene glutathione-lyase (epoxide-forming) | Reduced glutathione + Benzo[a]pyrene-4,5-oxide <-> 4,5-Dihydro-4-hydroxy-5-S-glutathionyl-benzo[a]pyrene | cytoplasm | - | SVEN_RS06425 or SVEN_RS05560 or SVEN_RS08285 or SVEN_RS29325 or SVEN_RS29785 or SVEN_RS07410 or SVEN_RS02045 or SVEN_RS19065 or SVEN_RS20090 or SVEN_RS30950 or SVEN_RS08445 or SVEN_RS19925 or SVEN_RS00660 or SVEN_RS11900 | -
R09409: glutathione-S-transferase | Aflatoxin <-> Aflatoxin + Reduced glutathione | cytoplasm | - | SVEN_RS06425 or SVEN_RS05560 or SVEN_RS08285 or SVEN_RS29325 or SVEN_RS29785 or SVEN_RS07410 or SVEN_RS02045 or SVEN_RS19065 or SVEN_RS20090 or SVEN_RS30950 or SVEN_RS08445 or SVEN_RS19925 or SVEN_RS00660 or SVEN_RS11900 | -
R09410: epoxide hydrolase | H2O + Aflatoxin <-> Aflatoxin | cytoplasm | - | SVEN_RS16500 | -
R07084: 7,8-dihydro-7-hydroxy-8-S-glutathionyl-benzo[a]pyrene hydrolase | 7,8-Dihydro-7-hydroxy-8-S-glutathionyl-benzo[a]pyrene + H2O <-> Benzo[a]pyrene-7,8-diol + Reduced glutathione | cytoplasm | - | SVEN_RS06425 or SVEN_RS05560 or SVEN_RS08285 or SVEN_RS29325 or SVEN_RS29785 or SVEN_RS07410 or SVEN_RS02045 or SVEN_RS19065 or SVEN_RS20090 or SVEN_RS30950 or SVEN_RS08445 or SVEN_RS19925 or SVEN_RS00660 or SVEN_RS11900 | -
R07082: benzo[a]pyrene-7,8-oxide hydrolase | Benzo[a]pyrene-7,8-oxide + H2O <-> Benzo[a]pyrene-7,8-diol | cytoplasm | - | SVEN_RS16500 | -
R07105: trichloroethanol:NAD+ oxidoreductase | NAD+ + Trichloroethanol + H2O <-> H+ + Chloral + NADH | cytoplasm | - | SVEN_RS09820 | -
R09417: microsomal epoxide hydrolase | 1a,11b-Dihydro-4,9-dimethylbenz[a]anthra[3,4-b]oxirene + H2O <-> trans-3,4-Dihydro-3,4-dihydroxy-7,12-dimethylbenz[a]anthracene | cytoplasm | - | SVEN_RS16500 | -
R07027: 1-nitronaphthalene-5,6-oxide hydrolase | 1-Nitronaphthalene-5,6-oxide + H2O <-> 1-Nitro-5,6-dihydroxy-dihydronaphthalene | cytoplasm | - | SVEN_RS16500 | -
R07013: (1R,2S)-naphthalene 1,2-oxide hydrolase | H2O + (1R,2S)-Naphthalene <-> 1,2-Dihydronaphthalene-1,2-diol | cytoplasm | - | SVEN_RS16500 | -
R07014: (1S,2R)-naphthalene 1,2-oxide hydrolase | naphthalene 1,2-oxide + H2O <-> 1,2-Dihydronaphthalene-1,2-diol | cytoplasm | - | SVEN_RS16500 | -

Genes: SVEN_RS16500, SVEN_RS06425, SVEN_RS05560, SVEN_RS08285, SVEN_RS29325, SVEN_RS29785, SVEN_RS07410, SVEN_RS02045, SVEN_RS19065, SVEN_RS20090, SVEN_RS30950, SVEN_RS08445, SVEN_RS19925, SVEN_RS00660, SVEN_RS11900, SVEN_RS09820